SRR9274780.asm1 (Gibbons-Lab/2021_microbiome_course_data): Terpenoid backbone biosynthesis
Organism: an organism or community that the file does not name
4 reactions and 3 genes.
The model file names no subsystems; reactions are grouped by the subsystem or pathway that their identifiers have in BiGG, VMH, KEGG or MetaCyc, so a group may be only a fragment of its pathway.

- Geranylgeranyl diphosphate + Isopentenyl diphosphate → All trans Pentaprenyl diphosphate + Diphosphate in the cytosol. Geranylgeranyltranstransferase (EC 2.5.1.81), encoded by k141_29_256 or k141_39_30.
- Isopentenyl diphosphate + All trans Pentaprenyl diphosphate → All trans Hexaprenyl diphosphate + Diphosphate in the cytosol. Trans pentaprenyltranstransferase (EC 2.5.1.-), encoded by k141_39_30.
- 2-C-methyl-D-erythritol 2,4-cyclodiphosphate + Reduced ferredoxin + H+ ⇌ Oxidized ferredoxin + 1-hydroxy-2-methyl-2-(E)-butenyl 4-diphosphate + H2O in the cytosol. MECDPDH4E, encoded by k141_75_16.
- 2-C-methyl-D-erythritol 2,4-cyclodiphosphate + Nicotinamide adenine dinucleotide phosphate - reduced → 1-hydroxy-2-methyl-2-(E)-butenyl 4-diphosphate + H2O + Nicotinamide adenine dinucleotide phosphate in the cytosol. 2C-methyl-D-erythritol 2,4 cyclodiphosphate dehydratase, encoded by k141_75_16.

Genes: k141_29_256, k141_39_30, k141_75_16